Glycine, serine and threonine metabolism - Haloarcula sp. CBA1115
KEGG pathway hab00260
Organism: Haloarcula sp. CBA1115 (Prokaryotes > Archaea > Methanobacteriota > Haloarcula)
Projected from a reference pathway through KEGG orthologs, so not all of it need apply to this organism.
Class: Metabolism > Amino acid metabolism

Threonine biosynthesis, aspartate => homoserine => threonine (module M00018, complete in this genome):
Step 1: L-Aspartate => 4-Phospho-L-aspartate. ATP + L-Aspartate <=> ADP + 4-Phospho-L-aspartate (R00480, EC 2.7.2.4). Catalysed by aspartate kinase: SG26_07730.
Step 2: 4-Phospho-L-aspartate => L-Aspartate 4-semialdehyde. L-Aspartate 4-semialdehyde + Orthophosphate + NADP+ <=> 4-Phospho-L-aspartate + NADPH + H+ (R02291, EC 1.2.1.11). Catalysed by aspartate-semialdehyde dehydrogenase: SG26_13280.
Step 3: L-Aspartate 4-semialdehyde <=> L-Homoserine. L-Homoserine + NAD+ <=> L-Aspartate 4-semialdehyde + NADH + H+ (R01773, EC 1.1.1.3). Catalysed by homoserine dehydrogenase: SG26_06590. Alternatively: L-Homoserine + NADP+ <=> L-Aspartate 4-semialdehyde + NADPH + H+ (R01775, EC 1.1.1.3). Catalysed by homoserine dehydrogenase: SG26_06590.
Step 4: L-Homoserine => O-Phospho-L-homoserine. ATP + L-Homoserine <=> ADP + O-Phospho-L-homoserine (R01771, EC 2.7.1.39). Catalysed by homoserine kinase: SG26_10805.
Step 5: O-Phospho-L-homoserine => L-Threonine. O-Phospho-L-homoserine + H2O <=> L-Threonine + Orthophosphate (R01466, EC 4.2.3.1). Catalysed by threonine synthase: SG26_07090, SG26_11465, SG26_07750.

Glycine cleavage system (module M00621, partly present):
Step 1: Glycine + Lipoylprotein <=> [Protein]-S8-aminomethyldihydrolipoyllysine + CO2 (R03425, EC 1.4.4.2). Catalysed by glycine cleavage system P protein (glycine dehydrogenase) subunit 1: SG26_02840.
Step 2: [Protein]-S8-aminomethyldihydrolipoyllysine + Tetrahydrofolate <=> Dihydrolipoylprotein + 5,10-Methylenetetrahydrofolate + Ammonia (R04125, EC 2.1.2.10). Catalysed by glycine cleavage system T protein (aminomethyltransferase): SG26_02850, SG26_07250.
Step 3: Dihydrolipoylprotein => Lipoylprotein. Dihydrolipoylprotein + NAD+ <=> Lipoylprotein + NADH + H+ (R03815, EC 1.8.1.4). Catalysed by dihydrolipoyl dehydrogenase: SG26_00795, SG26_08990.
Step 4: From the substrate of step 2: Glycine + Tetrahydrofolate => Ammonia + 5,10-Methylenetetrahydrofolate. Glycine + Tetrahydrofolate + NAD+ <=> 5,10-Methylenetetrahydrofolate + Ammonia + CO2 + NADH + H+ (R01221, EC 1.4.1.27). Catalysed by glycine cleavage system P protein (glycine dehydrogenase) subunit 1: SG26_02840; dihydrolipoyl dehydrogenase: SG26_00795, SG26_08990; glycine cleavage system T protein (aminomethyltransferase): SG26_02850, SG26_07250; glycine cleavage system H protein: SG26_02845.

Betaine degradation, bacteria, betaine => pyruvate (module M00975, partly present):
Step 1: Betaine => N,N-Dimethylglycine. Reaction R13016. No gene is listed for this step.
Step 2: N,N-Dimethylglycine => Sarcosine. N,N-Dimethylglycine + Tetrahydrofolate + Oxygen <=> Sarcosine + 5,10-Methylenetetrahydrofolate + Hydrogen peroxide (R01564, EC 1.5.3.10). Catalysed by dimethylglycine oxidase: SG26_17100.
Step 3: Sarcosine => Glycine. Reaction R00610 or R12967 or R13029. No gene is listed for this step.
Step 4: Glycine <=> L-Serine. 5,10-Methylenetetrahydrofolate + Glycine + H2O <=> Tetrahydrofolate + L-Serine (R00945, EC 2.1.2.1). Catalysed by glycine hydroxymethyltransferase: SG26_16080.
Step 5: L-Serine => Pyruvate. L-Serine <=> Pyruvate + Ammonia (R00220, EC 4.3.1.19). Catalysed by threonine dehydratase: SG26_07060, SG26_17025, SG26_17105.

Serine biosynthesis, glycerate-3P => serine (module M00020, partly present):
Step 1: 3-Phospho-D-glycerate <=> 3-Phosphonooxypyruvate. 3-Phospho-D-glycerate + NAD+ <=> 3-Phosphonooxypyruvate + NADH + H+ (R01513, EC 1.1.1.95). Catalysed by D-3-phosphoglycerate dehydrogenase / 2-oxoglutarate reductase: SG26_04020, SG26_05255, SG26_07845.
Step 2: 3-Phosphonooxypyruvate <=> O-Phospho-L-serine. Reaction R04173. No gene is listed for this step.
Step 3: O-Phospho-L-serine => L-Serine. O-Phospho-L-serine + H2O <=> L-Serine + Orthophosphate (R00582, EC 3.1.3.3). Catalysed by phosphoserine phosphatase: SG26_07925, SG26_18735.

Further reactions:
* L-Aspartate 4-semialdehyde => L-2,4-Diaminobutanoate. L-Glutamate + L-Aspartate 4-semialdehyde <=> 2-Oxoglutarate + L-2,4-Diaminobutanoate (R06977, EC 2.6.1.76). Catalysed by diaminobutyrate-2-oxoglutarate transaminase: SG26_00885.
* L-Cystathionine <=> L-Cysteine. L-Cystathionine + H2O <=> L-Cysteine + Ammonia + 2-Oxobutanoate (R01001, EC 4.4.1.1). Catalysed by cystathionine gamma-lyase: SG26_06615.
* Glycine <=> Glyoxylate. Glycine + 2-Oxoglutarate <=> Glyoxylate + L-Glutamate (R00372, EC 2.6.1.44). Catalysed by alanine-glyoxylate transaminase / serine-glyoxylate transaminase / serine-pyruvate transaminase: SG26_05035.
* L-Threonine => 2-Oxobutanoate. L-Threonine <=> 2-Oxobutanoate + Ammonia (R00996, EC 4.3.1.19). Catalysed by threonine dehydratase: SG26_07060, SG26_17025, SG26_17105.
* L-Serine <=> Hydroxypyruvate. L-Serine + Pyruvate <=> Hydroxypyruvate + L-Alanine (R00585, EC 2.6.1.51). Catalysed by alanine-glyoxylate transaminase / serine-glyoxylate transaminase / serine-pyruvate transaminase: SG26_05035.
* L-Serine <=> Glycine. L-Serine + Glyoxylate <=> Hydroxypyruvate + Glycine (R00588, EC 2.6.1.45). Catalysed by alanine-glyoxylate transaminase / serine-glyoxylate transaminase / serine-pyruvate transaminase: SG26_05035.
* L-Serine => L-Tryptophan. L-Serine + Indoleglycerol phosphate <=> L-Tryptophan + D-Glyceraldehyde 3-phosphate + H2O (R02722, EC 4.2.1.20). Catalysed by tryptophan synthase alpha chain: SG26_04515; tryptophan synthase beta chain: SG26_04520.
* D-Glycerate => 2-Phospho-D-glycerate. D-Glycerate + ATP <=> 2-Phospho-D-glycerate + ADP (R08572, EC 2.7.1.165). Catalysed by glycerate 2-kinase: SG26_17315.
* 2-Phospho-D-glycerate <=> 3-Phospho-D-glycerate (R01518, EC 5.4.2.12). Catalysed by 2,3-bisphosphoglycerate-independent phosphoglycerate mutase: SG26_11025.

Modules complete in this genome:
* Threonine biosynthesis, aspartate => homoserine => threonine (M00018)
